KBase model GCF_000227665.2: Carbon fixation in photosynthetic organisms
Organism: Thiomicrospira aerophila AL3
4 reactions and 5 genes.
The model file names no subsystems; reactions are grouped by the subsystem or pathway that their identifiers have in BiGG, VMH, KEGG or MetaCyc, so a group may be only a fragment of its pathway.

reaction | equation | compartment | EC | gene rule | PMID
ATP:D-ribulose-5-phosphate 1-phosphotransferase | ATP + D-Ribulose5-phosphate <-> ADP + H+ + D-Ribulose 1,5-bisphosphate | cytosol | 2.7.1.19 | THIAE_RS10260 | -
3-phospho-D-glycerate carboxy-lyase (dimerizing; D-ribulose-1,5-bisphosphate-forming) | H2O + CO2 + D-Ribulose 1,5-bisphosphate <-> 2 H+ + 2 3-Phosphoglycerate | cytosol | 4.1.1.39 | THIAE_RS09755 or THIAE_RS09750 | -
Sedoheptulose 1,7-bisphosphate D-glyceraldehyde-3-phosphate-lyase | Sedoheptulose 1,7-bisphosphate <-> Glycerone-phosphate + D-Erythrose4-phosphate | cytosol | 4.1.2.-, 4.1.2.13 | THIAE_RS00555 | -
D-Fructose 6-phosphate:D-glyceraldehyde-3-phosphate glycolaldehyde transferase | D-fructose-6-phosphate + Glyceraldehyde3-phosphate <-> D-Xylulose5-phosphate + D-Erythrose4-phosphate | cytosol | 2.2.1.1 | THIAE_RS00535 | -

Genes: THIAE_RS10260, THIAE_RS00555, THIAE_RS09755, THIAE_RS09750, THIAE_RS00535